Achromobacter xylosoxidans GCA_042235685.1 (cristalzucsd/Achromobacter_xylosoxidans): Anaplerotic Reactions
Organism: Achromobacter xylosoxidans
8 reactions and 12 genes.
The model file names no subsystems; reactions are grouped by the subsystem or pathway that their identifiers have in BiGG, VMH, KEGG or MetaCyc, so a group may be only a fragment of its pathway.

1. Inorganic triphosphatase (PPA2), EC 3.6.1.25
   Inorganic triphosphate + H2O => H+ + Phosphate + Diphosphate  (cytoplasm)
   Genes: G_XHF44186__46__1 or G_XHF47904__46__1

2. Inorganic diphosphatase (PPA), EC 3.6.1.1
   Diphosphate + H2O => H+ + 2 Phosphate  (cytoplasm)
   Genes: G_XHF47067__46__1

3. Isocitrate lyase (ICL), EC 4.1.3.1
   Isocitrate => Glyoxylate + Succinate  (cytoplasm)
   Genes: G_XHF44040__46__1

4. Malate synthase (MALS), EC 2.3.3.9
   Acetyl-CoA + Glyoxylate + H2O => H+ + L-Malate + CoA  (cytoplasm)
   Genes: G_XHF45298__46__1

5. Malic enzyme (NAD) (ME1), EC 1.1.1.38, 1.1.1.39
   NAD+ + L-Malate => Pyruvate + NADH + CO2  (cytoplasm)
   Genes: G_XHF46842__46__1 or G_XHF48167__46__1

6. Malic enzyme (NADP) (ME2), EC 1.1.1.40
   L-Malate + NADP+ => NADPH + Pyruvate + CO2  (cytoplasm)
   Genes: G_XHF46852__46__1 or G_XHF44318__46__1 or G_XHF44452__46__1

7. Phosphoenolpyruvate carboxykinase (PPCK), EC 4.1.1.49
   ATP + Oxaloacetate => Phosphoenolpyruvate + ADP + CO2  (cytoplasm)
   Genes: G_XHF47477__46__1

8. Phosphoenolpyruvate carboxylase (PPC), EC 4.1.1.31
   Phosphoenolpyruvate + H2O + CO2 => H+ + Phosphate + Oxaloacetate  (cytoplasm)
   Genes: G_XHF44980__46__1